palmitate biosynthesis I (type I fatty acid synthase) in an organism or community that the file does not name
Subsystem of L_lactis_310 (DriesClose/Validation-PaRMMoSaHN), a genome-scale metabolic model of an organism or community that the file does not name. It holds 40 reactions and 10 genes.

- H+ + NADH + But-2-enoyl-[acyl-carrier protein] → NAD + Butyryl-ACP in the cytosol. Butyryl-[acyl-carrier protein]:malonyl-CoA C-acyltransferase(decarboxylating, oxoacyl- and enoyl-reducing) (EC 1.3.1.9), encoded by MAHDIM_03195 or MAHDIM_04390.
- H+ + Butyryl-ACP + Malonyl-acyl-carrierprotein- → CO2 + 3-Oxohexanoyl-[acp] + ACP in the cytosol. butyryl-[acyl-carrier protein]:malonyl-[acyl-carrier-protein] C-acyltransferase (decarboxylating) (EC 2.3.1.180), encoded by MAHDIM_04390 or MAHDIM_04605 or MAHDIM_04625.
- NADP + D-3-Hydroxyhexanoyl-[acp] ⇌ H+ + NADPH + 3-Oxohexanoyl-[acp] in the cytosol. (3R)-3-Hydroxyhexanoyl-[acyl-carrier-protein]:NADP+ oxidoreductase (EC 2.3.1.86), encoded by MAHDIM_04390.
- Acetyl-CoA + ACP ⇌ CoA + Acetyl-ACP in the cytosol. acetyl-CoA:[acyl-carrier-protein] S-acetyltransferase (EC 2.3.1.180), encoded by MAHDIM_04390 or MAHDIM_04605.
- H+ + Malonyl-acyl-carrierprotein- + Acetyl-ACP → CO2 + Acetoacetyl-ACP + ACP in the cytosol. Acyl-[acyl-carrier-protein]:malonyl-[acyl-carrier-protein] C-acyltransferase (decarboxylating) (EC 2.3.1.180), encoded by MAHDIM_04390 or MAHDIM_04605 or MAHDIM_04625.
- NADP + (R)-3-Hydroxybutanoyl-[acyl-carrier protein] ⇌ H+ + NADPH + Acetoacetyl-ACP in the cytosol. (3R)-3-Hydroxybutanoyl-[acyl-carrier protein]:NADP+ oxidoreductase (EC 2.3.1.86), encoded by MAHDIM_04390.
- Malonyl-CoA + ACP → CoA + Malonyl-acyl-carrierprotein- in the cytosol. Malonyl-CoA:[acyl-carrier-protein] S-malonyltransferase (EC 2.3.1.86), encoded by MAHDIM_04390 or MAHDIM_04615.
- H+ + Octanoyl-ACP + Malonyl-acyl-carrierprotein- → CO2 + 3-oxodecanoyl-acp + ACP in the cytosol. Octanoyl-[acyl-carrier protein]:malonyl-[acyl-carrier-protein] C-acyltransferase (decarboxylating) (EC 2.3.1.180), encoded by MAHDIM_04390 or MAHDIM_04605 or MAHDIM_04625.
- H+ + NADPH + 3-oxodecanoyl-acp → NADP + (R)-3-Hydroxydecanoyl-[acyl-carrier protein] in the cytosol. (3R)-3-Hydroxydecanoyl-[acyl-carrier-protein]:NADP+ oxidoreductase (EC 2.3.1.86), encoded by MAHDIM_04390.
- (R)-3-Hydroxydecanoyl-[acyl-carrier protein] ⇌ H2O + (2E)-Decenoyl-[acp] in the cytosol. (3R)-3-Hydroxybutanoyl-[acyl-carrier-protein] hydro-lyase (EC 4.2.1.59, 4.2.1.58, 4.2.1.60, 4.2.1.61), encoded by MAHDIM_03190 or MAHDIM_04390 or MAHDIM_04635.
- H+ + NADH + (2E)-Decenoyl-[acp] → NAD + Decanoyl-ACP in the cytosol. Decanoyl-[acyl-carrier protein]:malonyl-CoA C-acyltransferase(decarboxylating, oxoacyl- and enoyl-reducing) (EC 1.3.1.9), encoded by MAHDIM_03195 or MAHDIM_04390.
- H+ + Decanoyl-ACP + Malonyl-acyl-carrierprotein- → CO2 + 3-oxododecanoyl-acp + ACP in the cytosol. Decanoyl-[acyl-carrier protein]:malonyl-[acyl-carrier-protein] C-acyltransferase (decarboxylating) (EC 2.3.1.180), encoded by MAHDIM_04390 or MAHDIM_04605 or MAHDIM_04625.
- NADP + D-3-Hydroxydodecanoyl-[acp] ⇌ H+ + NADPH + 3-oxododecanoyl-acp in the cytosol. (3R)-3-Hydroxydodecanoyl-[acyl-carrier-protein]:NADP+ oxidoreductase (EC 2.3.1.86), encoded by MAHDIM_04390.
- H2O + Decanoyl-ACP → H+ + ACP + Decanoate in the cytosol. fatty-acyl-ACP hydrolase (EC 3.1.2.14), no gene assigned.
- H+ + NADPH + (2E)-Decenoyl-[acp] → NADP + Decanoyl-ACP in the cytosol. Decanoyl-[acyl-carrier protein]:malonyl-CoA C-acyltransferase(decarboxylating, oxoacyl- and enoyl-reducing and thioester-hydrolysing) (EC 1.3.1.39, 1.3.1.10), encoded by MAHDIM_03195 or MAHDIM_04390.
- H+ + Myristoyl-ACP + Malonyl-acyl-carrierprotein- → CO2 + 3-oxohexadecanoyl-acp + ACP in the cytosol. Tetradecanoyl-[acyl-carrier protein]:malonyl-[acyl-carrier-protein] C-acyltransferase (decarboxylating) (EC 2.3.1.180), encoded by MAHDIM_04390 or MAHDIM_04605 or MAHDIM_04625.
- NADP + R-3-hydroxypalmitoyl-acyl-carrierprotein- ⇌ H+ + NADPH + 3-oxohexadecanoyl-acp in the cytosol. (3R)-3-Hydroxypalmitoyl-[acyl-carrier-protein]:NADP+ oxidoreductase (EC 2.3.1.86), encoded by MAHDIM_04390.
- H+ + Dodecanoyl-ACP + Malonyl-acyl-carrierprotein- → CO2 + 3-oxotetradecanoyl-acp + ACP in the cytosol. dodecanoyl-[acyl-carrier-protein]:malonyl-[acyl-carrier-protein] C-acyltransferase (decarboxylating) (EC 2.3.1.180), encoded by MAHDIM_04390 or MAHDIM_04605 or MAHDIM_04625.
- NADP + HMA ⇌ H+ + NADPH + 3-oxotetradecanoyl-acp in the cytosol. (3R)-3-Hydroxytetradecanoyl-[acyl-carrier-protein]:NADP+ oxidoreductase (EC 2.3.1.86), encoded by MAHDIM_04390.
- H+ + Hexanoyl-ACP + Malonyl-acyl-carrierprotein- → CO2 + 3-oxooctanoyl-acp + ACP in the cytosol. hexanoyl-[acyl-carrier protein]:malonyl-[acyl-carrier-protein] C-acyltransferase (decarboxylating) (EC 2.3.1.180), encoded by MAHDIM_04390 or MAHDIM_04605 or MAHDIM_04625.
- NADP + (R)-3-Hydroxyoctanoyl-[acyl-carrier protein] ⇌ H+ + NADPH + 3-oxooctanoyl-acp in the cytosol. (3R)-3-Hydroxyoctanoyl-[acyl-carrier-protein]:NADP+ oxidoreductase (EC 2.3.1.86), encoded by MAHDIM_04390.
- H+ + NADH + (2E)-Dodecenoyl-[acp] → NAD + Dodecanoyl-ACP in the cytosol. Dodecanoyl-[acyl-carrier protein]:malonyl-CoA C-acyltransferase(decarboxylating, oxoacyl- and enoyl-reducing) (EC 1.3.1.9), encoded by MAHDIM_03195 or MAHDIM_04390.
- H2O + Dodecanoyl-ACP → H+ + ACP + ddca in the cytosol. Dodecanoyl-[acyl-carrier-protein] hydrolase (EC 3.1.2.21), encoded by MAHDIM_00285 or MAHDIM_04885 or MAHDIM_05000.
- D-3-Hydroxyhexanoyl-[acp] ⇌ H2O + (2E)-Hexenoyl-[acp] in the cytosol. (3R)-3-Hydroxybutanoyl-[acyl-carrier-protein] hydro-lyase (EC 4.2.1.59, 4.2.1.58, 4.2.1.60, 4.2.1.61), encoded by MAHDIM_03190 or MAHDIM_04390 or MAHDIM_04635.
- H+ + NADH + (2E)-Hexenoyl-[acp] → NAD + Hexanoyl-ACP in the cytosol. Hexanoyl-[acyl-carrier protein]:malonyl-CoA C-acyltransferase(decarboxylating, oxoacyl- and enoyl-reducing) (EC 1.3.1.9), encoded by MAHDIM_03195 or MAHDIM_04390.
- H+ + NADPH + (2E)-Hexenoyl-[acp] → NADP + Hexanoyl-ACP in the cytosol. Hexanoyl-[acyl-carrier protein]:oxoacyl- and enoyl-reducing and thioester-hydrolysing) (EC 1.3.1.10, 1.3.1.104, 1.3.1.39), encoded by MAHDIM_03195 or MAHDIM_04390.
- R-3-hydroxypalmitoyl-acyl-carrierprotein- ⇌ H2O + (2E)-Hexadecenoyl-[acp] in the cytosol. (3R)-3-Hydroxypalmitoyl-[acyl-carrier-protein] hydro-lyase (EC 4.2.1.59, 4.2.1.58, 4.2.1.60, 4.2.1.61), encoded by MAHDIM_03190 or MAHDIM_04390 or MAHDIM_04635.
- H+ + NADH + (2E)-Hexadecenoyl-[acp] → NAD + hexadecanoyl-acp in the cytosol. Hexadecanoyl-[acyl-carrier protein]:malonyl-CoA C-acyltransferase(decarboxylating, oxoacyl- and enoyl-reducing) (EC 1.3.1.9), encoded by MAHDIM_03195 or MAHDIM_04390.
- H+ + NADPH + (2E)-Hexadecenoyl-[acp] → NADP + hexadecanoyl-acp in the cytosol. Hexadecanoyl-[acyl-carrier protein:malonyl-CoA C-acyltransferase(decarboxylating, oxoacyl- and enoyl-reducing and thioester-hydrolysing) (EC 1.3.1.39, 1.3.1.10), encoded by MAHDIM_03195 or MAHDIM_04390.
- (R)-3-Hydroxyoctanoyl-[acyl-carrier protein] → H2O + (2E)-Octenoyl-[acp] in the cytosol. (3R)-3-Hydroxybutanoyl-[acyl-carrier-protein] hydro-lyase (EC 4.2.1.59, 4.2.1.58, 4.2.1.60, 4.2.1.61), encoded by MAHDIM_03190 or MAHDIM_04390 or MAHDIM_04635.
- H+ + NADH + (2E)-Octenoyl-[acp] → NAD + Octanoyl-ACP in the cytosol. Octanoyl-[acyl-carrier protein]:malonyl-CoA C-acyltransferase(decarboxylating, oxoacyl- and enoyl-reducing) (EC 1.3.1.9), encoded by MAHDIM_03195 or MAHDIM_04390.
- H2O + Octanoyl-ACP → H+ + ACP + octanoate in the cytosol. fatty-acyl-ACP hydrolase (EC 3.1.2.14), no gene assigned.
- H+ + NADPH + (2E)-Octenoyl-[acp] → NADP + Octanoyl-ACP in the cytosol. Octanoyl-[acyl-carrier protein]:malonyl-CoA C-acyltransferase(decarboxylating, oxoacyl- and enoyl-reducing and thioester-hydrolysing) (EC 1.3.1.10, 1.3.1.104, 1.3.1.39), encoded by MAHDIM_03195 or MAHDIM_04390.
- HMA ⇌ H2O + (2E)-Tetradecenoyl-[acp] in the cytosol. (3R)-3-Hydroxypalmitoyl-[acyl-carrier-protein] hydro-lyase (EC 4.2.1.59, 4.2.1.58, 4.2.1.60, 4.2.1.61), encoded by MAHDIM_03190 or MAHDIM_04390 or MAHDIM_04635.
- H+ + NADH + (2E)-Tetradecenoyl-[acp] → NAD + Myristoyl-ACP in the cytosol. Tetradecanoyl-[acyl-carrier protein]:malonyl-CoA C-acyltransferase(decarboxylating, oxoacyl- and enoyl-reducing) (EC 1.3.1.9), encoded by MAHDIM_03195 or MAHDIM_04390.
- H2O + Myristoyl-ACP → H+ + ACP + Myristic acid in the cytosol. fatty-acyl-ACP hydrolase (EC 3.1.2.14), no gene assigned.
- H+ + NADPH + (2E)-Tetradecenoyl-[acp] → NADP + Myristoyl-ACP in the cytosol. Tetradecanoyl-[acyl-carrier protein]:malonyl-CoA C-acyltransferase(decarboxylating, oxoacyl- and enoyl-reducing and thioester-hydrolysing) (EC 1.3.1.39, 1.3.1.10), encoded by MAHDIM_03195 or MAHDIM_04390.
- H+ + NADPH + (2E)-Dodecenoyl-[acp] → NADP + Dodecanoyl-ACP in the cytosol. Dodecanoyl-[acyl-carrier protein]: malonyl-CoA C-acyltransferase(decarboxylating, oxoacyl- and enoyl-reducing and thioester-hydrolysing) (EC 1.3.1.10, 1.3.1.104, 1.3.1.39), encoded by MAHDIM_03195 or MAHDIM_04390.
- H2O + Octadecanoyl-ACP → H+ + ACP + ocdca in the cytosol. fatty-acyl-ACP hydrolase (EC 3.1.2.14), no gene assigned.
- H2O + Stearoyl-[acyl-carrier protein] → H+ + ACP + ocdca in the cytosol. RXN-9548 (EC 3.1.2.14), no gene assigned.